Histidine metabolism in Bacteroidales bacterium UBA3289
Subsystem of 1950477.0 (lanl/friendlyNets), a genome-scale metabolic model of Bacteroidales bacterium UBA3289. It holds 12 reactions and 12 genes.
The model file names no subsystems; reactions are grouped by the subsystem or pathway that their identifiers have in BiGG, VMH, KEGG or MetaCyc, so a group may be only a fragment of its pathway.

- 2-Oxoglutarate + L-histidinol-phosphate <=> imidazole acetol-phosphate + L-Glutamate in the cytosol. 5-Amino-2-oxopentanoate:2-oxoglutarate aminotransferase (EC 2.6.1.9), encoded by MDA3823002.1.
- L-Glutamate + 5-Formiminotetrahydrofolate <=> Tetrahydrofolate + N-Formimino-L-glutamate in the cytosol. 5-Formiminotetrahydrofolate:L-glutamate N-formiminotransferase (EC 2.1.2.5), encoded by MDA3821467.1 or MDA3821467.1.
- ATP + PRPP => Phosphoribosyl-ATP + PPi + H+ in the cytosol. 1-(5-phospho-D-ribosyl)-ATP:diphosphate phospho-alpha-D-ribosyl-transferase (EC 2.4.2.17), encoded by MDA3823000.1.
- H2O + L-histidinol-phosphate => L-Histidinol + Phosphate in the cytosol. L-Histidinol-phosphate phosphohydrolase (EC 3.1.3.15), encoded by MDA3821392.1.
- NAD + L-Histidinol <=> L-Histidinal + NADH + H+ in the cytosol. L-Histidinol:NAD+ oxidoreductase (EC 1.1.1.23), encoded by MDA3822472.1 or MDA3823001.1.
- H2O + NAD + L-Histidinal => NADH + 2 H+ + L-Histidine in the cytosol. L-Histidinal:NAD+ oxidoreductase (EC 1.1.1.23), encoded by MDA3822472.1 or MDA3823001.1.
- L-Histidine => Urocanate + NH3 in the cytosol. L-histidine ammonia-lyase (urocanate-forming) (EC 4.3.1.3), encoded by MDA3822280.1.
- H+ + 4-Imidazolone-5-propanoate <=> H2O + Urocanate in the cytosol. 4,5-Dihydro-4-oxo-5-imidazolepropanoate hydro-lyase (EC 4.2.1.49), encoded by MDA3822622.1 or MDA3823828.1.
- phosphoribosylformiminoaicar-phosphate + H+ <=> phosphoribulosylformimino-AICAR-phosphate in the cytosol. N-(5'-Phospho-D-ribosylformimino)-5-amino-1- (5''-phospho-D-ribosyl)-4-imidazolecarboxamide ketol-isomerase (EC 5.3.1.16), encoded by MDA3821391.1.
- 4-Imidazolone-5-propanoate + H2O + H+ => N-Formimino-L-glutamate in the cytosol. 4-imidazolone-5-propanoate amidohydrolase (EC 3.5.2.7), encoded by MDA3821468.1.
- Imidazole acetaldehyde + H2O + NAD => 4-Imidazoleacetate + NADH + 2 H+ in the cytosol. Imidazole acetaldehyde:NAD+ oxidoreductase (EC 1.2.1.3), encoded by MDA3824290.1.
- D-erythro-imidazol-glycerol-phosphate => H2O + imidazole acetol-phosphate in the cytosol. D-erythro-1-(Imidazol-4-yl)glycerol 3-phosphate hydro-lyase (EC 4.2.1.19), encoded by MDA3821392.1.